Edwardsiella_ictaluri_Metacyc (JunGeng/Microbiota-D3): pyridoxal 5'-phosphate salvage II (plants)
Organism: Edwardsiella ictaluri
5 reactions and 6 genes.

- pyridoxine 5'-phosphate + H2O => pyridoxine + phosphate in the system. pyridoxine-5'-phosphate phosphatase (EC 3.1.3.74), encoded by phoA. PMID 21533842.
- oxygen + pyridoxine 5'-phosphate => hydrogen peroxide + pyridoxal 5'-phosphate in the system. pyridoxine 5'-phosphate oxidase II;pyridoxine-5'-phosphate oxidase (EC 1.4.3.5), encoded by pdxH.
- pyridoxal 5'-phosphate + H2O => pyridoxal + phosphate in the system. pyridoxal 5'-phosphate phosphatase;pyridoxal phosphatase;pyridoxal phosphate phosphatase (EC 3.1.3.74), encoded by cof or DB741_RS12980 or phoA or yigL.
- ATP + pyridoxal => ADP + H+ + pyridoxal 5'-phosphate in the system. pyridoxal kinase (EC 2.7.1.35), encoded by pdxY.
- oxygen + pyridoxamine 5'-phosphate + H2O => ammonium + hydrogen peroxide + pyridoxal 5'-phosphate in the system. pyridoxamine 5'-phosphate oxidase;pyridoxine-5'-phosphate oxidase;pyridoxiamine 5'- phosphate oxidase (EC 1.4.3.5), encoded by pdxH.

Genes: phoA, cof, DB741_RS12980, yigL, pdxY, pdxH